Biosynthesis of nucleotide sugars - Neoehrlichia mikurensis
KEGG pathway nmik01250
Organism: Neoehrlichia mikurensis (Prokaryotes > Bacteria > Alphaproteobacteria > Neoehrlichia)
The steps and any description are KEGG's general ones. This genome's genes are matched to them by orthology.
Class: Pathway map

UDP-MurNAc biosynthesis, Fru-6P => UDP-MurNAc (module M00995, complete in this genome)
1. D-Fructose 6-phosphate => D-Glucosamine 6-phosphate. L-Glutamine + D-Fructose 6-phosphate <=> L-Glutamate + D-Glucosamine 6-phosphate (R00768, EC 2.6.1.16). Catalysed by glutamine---fructose-6-phosphate transaminase (isomerizing): glmS (LUA81_01265).
2. D-Glucosamine 6-phosphate => alpha-D-Glucosamine 1-phosphate. alpha-D-Glucosamine 1-phosphate <=> D-Glucosamine 6-phosphate (R02060, EC 5.4.2.10). Catalysed by phosphoglucosamine mutase: glmM (LUA81_00635).
3. alpha-D-Glucosamine 1-phosphate => N-Acetyl-alpha-D-glucosamine 1-phosphate. Acetyl-CoA + alpha-D-Glucosamine 1-phosphate <=> CoA + N-Acetyl-alpha-D-glucosamine 1-phosphate (R05332, EC 2.3.1.157). Catalysed by bifunctional UDP-N-acetylglucosamine pyrophosphorylase / glucosamine-1-phosphate N-acetyltransferase: glmU (LUA81_02655).
4. N-Acetyl-alpha-D-glucosamine 1-phosphate => UDP-N-acetyl-alpha-D-glucosamine. UTP + N-Acetyl-alpha-D-glucosamine 1-phosphate <=> Diphosphate + UDP-N-acetyl-alpha-D-glucosamine (R00416, EC 2.7.7.23). Catalysed by bifunctional UDP-N-acetylglucosamine pyrophosphorylase / glucosamine-1-phosphate N-acetyltransferase: glmU.
5. UDP-N-acetyl-alpha-D-glucosamine => UDP-N-acetyl-3-(1-carboxyvinyl)-D-glucosamine. Phosphoenolpyruvate + UDP-N-acetyl-alpha-D-glucosamine <=> UDP-N-acetyl-3-(1-carboxyvinyl)-D-glucosamine + Orthophosphate (R00660, EC 2.5.1.7). Catalysed by UDP-N-acetylglucosamine 1-carboxyvinyltransferase: murA (LUA81_01020).
6. UDP-N-acetyl-3-(1-carboxyvinyl)-D-glucosamine => UDP-N-acetylmuramate. UDP-N-acetylmuramate + NAD+ <=> UDP-N-acetyl-3-(1-carboxyvinyl)-D-glucosamine + NADH + H+ (R03191, EC 1.3.1.98). Catalysed by UDP-N-acetylmuramate dehydrogenase: murB (LUA81_04765). Alternatively: UDP-N-acetylmuramate + NADP+ <=> UDP-N-acetyl-3-(1-carboxyvinyl)-D-glucosamine + NADPH + H+ (R03192, EC 1.3.1.98). Catalysed by UDP-N-acetylmuramate dehydrogenase: murB.

Further reactions
D-Mannose 6-phosphate <=> D-Mannose 1-phosphate (R01818, EC 5.4.2.8). Catalysed by phosphomannomutase: LUA81_03705.

Modules complete in this genome
UDP-GlcNAc biosynthesis, prokaryotes, Fru-6P => UDP-GlcNAc (M00909)
UDP-MurNAc biosynthesis, Fru-6P => UDP-MurNAc (M00995)
